Amino sugar and nucleotide sugar metabolism in Francisella philomiragia
Subsystem of 28110.68 (emmamglass/ProbioticsAndWomensHealth), a genome-scale metabolic model of Francisella philomiragia. It holds 18 reactions and 21 genes.
The model file names no subsystems; reactions are grouped by the subsystem or pathway that their identifiers have in BiGG, VMH, KEGG or MetaCyc, so a group may be only a fragment of its pathway.
Identifiers like eame:GXP68_08315 are KEGG genes, often of other species, which seem to stand in for this genome's matching genes.

reaction | equation | compartment | EC | gene rule | PMID
rxn07476_c: Udp-4-Deoxy-4-Formamido-L-Arabinose:Undecaprenyl-Phosphate 4-Deoxy-4-Formamido-L-Arabinosyltransferase | Undecaprenylphosphate + UDP-L-Ara4FN + H+ ⇌ Undecaprenyl phosphate alpha-L-Ara4FN + UDP | cytosol | 2.4.2.-, 2.7.8.30 | eame:GXP68_08315 or dbr:Deba_2097 or sniv:SFSGTM_08840 | -
rxn15005_c: chitobiose N-acetylglucosaminohydrolase | Chitobiose + H2O ⇌ 2 N-Acetyl-beta-D-glucosamine | cytosol | 3.2.1.52 | fpt:BZ13_67 or ark:D6B99_12610 or fpj:LA02_1506 | -
rxn02285_c: UDP-N-acetylmuramate:NADP+ oxidoreductase | UDP-MurNAc + NADP ⇌ UDP-N-acetylglucosamine enolpyruvate + NADPH + H+ | cytosol | 1.1.1.158, 1.3.1.98 | fph:Fphi_0389 | -
rxn02284_c: UDP-N-acetylmuramate:NADP+ oxidoreductase | UDP-MurNAc + NAD ⇌ NADH + H+ + UDP-N-acetylglucosamine enolpyruvate | cytosol | 1.1.1.158, 1.3.1.98 | fph:Fphi_0389 | -
rxn02432_c: CDP-4-dehydro-3,6-dideoxy-D-glucose:NAD+ 3-oxydoreductase | CDP-4-dehydro-3,6-dideoxy-D-glucose + H2O + NAD ⇌ CDP-4-dehydro-6-deoxy-D-glucose + NADH + H+ | cytosol | 1.17.1.1 | afr:AFE_0252 | -
rxn02433_c: CDP-4-dehydro-3,6-dideoxy-D-glucose:NADP+ 3-oxydoreductase | H2O + NADP + CDP-4-dehydro-3,6-dideoxy-D-glucose ⇌ NADPH + H+ + CDP-4-dehydro-6-deoxy-D-glucose | cytosol | 1.17.1.1 | afr:AFE_0252 | -
rxn16675_c: UDP-2,4-bis(acetamido)-2,4,6-trideoxy-beta-L-altropyranose hydrolase | UDP-2,4-bis(acetamido)-2,4,6-trideoxy-beta-L-altropyranose + H2O ⇌ 2,4-Bis(acetamido)-2,4,6-trideoxy-beta-L-altropyranose + UDP | cytosol | 3.6.1.57 | fpz:LA55_1643 | -
rxn16682_c: phosphoenolpyruvate:2,4-bis(acetylamino)-2,4,6-trideoxy-beta-L-altropyranose transferase (phosphate-hydrolysing, 2,7-acetylamino-transfering, 2-carboxy-2-oxoethyl-forming) | 2,4-Bis(acetamido)-2,4,6-trideoxy-beta-L-altropyranose + H2O + Phosphoenolpyruvate → 5,7-Bis(acetylamino)-3,5,7,9-tetradeoxy-L-glycero-alpha-L-manno-2-nonulopyranosonic acid + Phosphate | cytosol | 2.5.1.97 | fpz:LA55_1639 | -
rxn16684_c: CTP:pseudaminate cytidylyltransferase | CTP + 5,7-Bis(acetylamino)-3,5,7,9-tetradeoxy-L-glycero-alpha-L-manno-2-nonulopyranosonic acid → CMP-5,7-diacetamido-3,5,7,9-tetradeoxy-L-glycero-alpha-L-manno-non-2-ulopyranosonate + PPi + H+ | cytosol | 2.7.7.81 | fpz:LA55_1644 | -
rxn15745_c: N-Acetylmuramate 6-Phosphate Hydro-Lyase (N-Acetyl-D-Glucosamine 6-Phosphate Forming) | 2-acetamido-3-O-[(1R)-1-carboxylatoethyl]-2-deoxy-6-O-phosphonato-beta-D-glucopyranose + H2O ⇌ D-Lactate + N-Acetyl-D-glucosamine 6-phosphate | cytosol | 4.2.1.126 | fmi:F0R74_06425 | -
rxn01484_c: N-Acetyl-D-glucosamine-6-phosphate amidohydrolase | N-Acetyl-D-glucosamine 6-phosphate + H2O ⇌ Acetate + D-Glucosamine phosphate | cytosol | 3.5.1.25 | fpm:LA56_279 | -
rxn32450_c: Phosphoglucosamine Mutase | D-Glucosamine phosphate ⇌ D-Glucosamine1-phosphate | cytosol | 5.4.2.10 | fpi:BF30_1207 | -
rxn30020_c: Glucosamine-1-Phosphate N-Acetyltransferase | D-Glucosamine1-phosphate + Acetyl-CoA → CoA + H+ + N-Acetyl-D-glucosamine1-phosphate | cytosol | 2.3.1.157 | fpj:LA02_1982 | -
rxn30068_c: Udp-N-Acetylglucosamine Diphosphorylase | N-Acetyl-D-glucosamine1-phosphate + UTP ⇌ PPi + UDP-N-acetylglucosamine | cytosol | 2.7.7.23 | fpj:LA02_1982 | -
rxn00461_c: Phosphoenolpyruvate:Udp-N-Acetyl-D-Glucosamine 1-Carboxyvinyl-Transferase | UDP-N-acetylglucosamine + Phosphoenolpyruvate → UDP-N-acetylglucosamine enolpyruvate + Phosphate | cytosol | 2.5.1.7 | fpt:BZ13_1663 | -
rxn16543_c: Udp-N-Acetylglucosamine Hydro-Lyase (Inverting; Udp-2-Acetamido-2,6-Dideoxy-Beta-L-Arabino-Hexos-4-Ulose-Forming) | UDP-N-acetylglucosamine → UDP-2-acetamido-2,6-dideoxy-beta-L-arabino-4-hexulose + H2O | cytosol | 4.2.1.115 | gah:GAH_01467 or fpz:LA55_1649 | -
rxn16666_c: Udp-4-Amino-4,6-Dideoxy-N-Acetyl-Beta-L-Altrosamine:2-Oxoglutarate Aminotransferase | UDP-2-acetamido-4-amino-2,4,6-trideoxy-beta-L-altrose + 2-Oxoglutarate ⇌ UDP-2-acetamido-2,6-dideoxy-beta-L-arabino-4-hexulose + L-Glutamate | cytosol | 2.6.1.92 | tid:Thein_0446 | -
rxn07474_c: rxn07474 | UDP-L-Ara4O + L-Glutamate ⇌ UDP-L-Ara4N + 2-Oxoglutarate | cytosol | 2.6.1.87, 2.6.1.92 | drs:DEHRE_13200 or ded:DHBDCA_p2675 | -